Path2Models BMID000000140383: D-Glutamine and D-glutamate metabolism
Organism: Pseudomonas syringae pv. tomato (strain DC3000)
7 reactions and 12 genes.
The model assigns no subsystems; reactions are grouped by the KEGG pathway of their KEGG reaction, so a group may be only a fragment of its pathway. Arrows are two-way because the pipeline did not curate directions.

1. L-Glutamine amidohydrolase (MNXR32746_i), EC 1.4.1.13, 1.4.7.1, 3.5.1.2, 3.5.1.38, 4.3.3.6, 6.3.5.4, 6.3.5.5
   H2O + L-glutamine zwitterion <-> NH4(+) + L-glutamate  (intracellular)
   Genes: glsB [PSPTO_2488] or glnA [PSPTO_0359] or PSPTO_RS09995 [PSPTO_1921] or PSPTO_RS27430 [PSPTO_5309] or PSPTO_RS27435 [PSPTO_5310]

2. L-glutamate:NAD+ oxidoreductase (deaminating) (MNXR32818_i), EC 1.4.1.2, 1.4.1.3, 1.4.1.4
   H2O + NAD(+) + L-glutamate <-> H(+) + NADH(2-) + NH4(+) + 2-oxoglutarate  (intracellular)
   Genes: PSPTO_RS19455 [PSPTO_3757] or PSPTO_RS15115 [PSPTO_2925] or PSPTO_RS26470 [PSPTO_5121] or gltB [PSPTO_5123]

3. L-Glutamate:NADP+ oxidoreductase (deaminating) (MNXR33333_i), EC 1.4.1.13, 1.4.1.2, 1.4.1.3, 1.4.1.4
   H2O + NADP(+) + L-glutamate <-> H(+) + NH4(+) + 2-oxoglutarate + NADPH  (intracellular)
   Genes: PSPTO_RS15115 [PSPTO_2925] or PSPTO_RS19455 [PSPTO_3757] or PSPTO_RS26470 [PSPTO_5121] or gltB [PSPTO_5123]

4. D-Glutamine amidohydrolase (MNXR6613_i), EC 3.5.1.2, 3.5.1.35, 3.5.1.38
   NH4(+) + D-glutamate <-> D-glutamine + H2O  (intracellular)
   Genes: glsB [PSPTO_2488]

5. glutamate racemase (MNXR31606_i), EC 5.1.1.3
   L-glutamate <-> D-glutamate  (intracellular)
   Genes: murI [PSPTO_1112]

6. UDP-N-acetylmuramoyl-L-alanine:D-glutamate ligase(ADP-forming) (MNXR5205_i), EC 6.3.2.9
   H(+) + ADP + phosphate + UDP-N-acetylmuramoyl-L-alanyl-D-glutamate(4-) <-> UDP-N-acetylmuramoyl-L-alaninate(3-) + ATP + D-glutamate  (intracellular)
   Genes: murD [PSPTO_4410]

7. UDP-N-acetylmuramate:L-alanine ligase (ADP-forming) (MNXR55986_i), EC 6.3.2.8
   H(+) + UDP-N-acetylmuramoyl-L-alaninate(3-) + ADP + phosphate <-> ATP + L-alanine zwitterion + UDP-N-acetyl-alpha-D-muramate  (intracellular)
   Genes: murC [PSPTO_4407]

Genes: PSPTO_RS19455, PSPTO_RS15115, PSPTO_RS26470, gltB, glsB, glnA, PSPTO_RS09995, PSPTO_RS27430, PSPTO_RS27435, murC, murD, murI